A KEGG organism pathway
Organism: Chlamydia trachomatis L2b/Canada1 (Prokaryotes > Bacteria > Chlamydiota > Chlamydia)
The steps and any description are KEGG's general ones. This genome's genes are matched to them by orthology.

## Genes
L2BCAN1_00738: endonuclease III [K10773; EC 3.2.2.-, 4.2.99.18]
L2BCAN1_00638: uracil-DNA glycosylase [K03648; EC 3.2.2.27]
L2BCAN1_00110: adenine DNA glycosylase [K03575; EC 3.2.2.31]
L2BCAN1_00656: endonuclease IV [K01151; EC 3.1.21.2]
L2BCAN1_00467: ssDNA exonuclease RecJ [K07462; EC 3.1.-.-]
L2BCAN1_00151: NAD-dependent DNA ligase LigA [K01972; EC 6.5.1.2]

This pathway is Base excision repair - Chlamydia trachomatis L2b/Canada1.
KEGG pathway ctlc03410
Class: Genetic Information Processing > Replication and repair

Base excision repair (BER) is the predominant DNA damage repair pathway for the processing of small base lesions, derived from oxidation and alkylation damages. BER is normally defined as DNA repair initiated by lesion-specific DNA glycosylases and completed by either of the two sub-pathways: short-patch BER where only one nucleotide is replaced and long-patch BER where 2-13 nucleotides are replaced. Each sub-pathway of BER relies on the formation of protein complexes that assemble at the site of the DNA lesion and facilitate repair in a coordinated fashion. This process of complex formation appears to provide an increase in specificity and efficiency to the BER pathway, thereby facilitating the maintenance of genome integrity by preventing the accumulation of highly toxic repair intermediates.
